Sphingolipid metabolism - Francisella tularensis subsp. holarctica LVS
KEGG pathway ftl00600
Organism: Francisella tularensis subsp. holarctica LVS (Prokaryotes > Bacteria > other Gammaproteobacteria > Francisella)
Genes are placed on KEGG's reference pathway by orthology. The organism may not use every step.
Class: Metabolism > Lipid metabolism

Reactions:
  Sphinganine 1-phosphate => Sphinganine. Sphinganine 1-phosphate + H2O <=> Sphinganine + Orthophosphate (R06520, EC 3.1.3.4). Catalysed by phospholipid phosphatase: FTL_1728.
  Ceramide 1-phosphate => N-Acylsphingosine. Ceramide 1-phosphate + H2O <=> N-Acylsphingosine + Orthophosphate (R06522, EC 3.1.3.4). Catalysed by phospholipid phosphatase: FTL_1728.
  Sphingosine 1-phosphate => Sphingosine. Sphingosine 1-phosphate + H2O <=> Sphingosine + Orthophosphate (R06521, EC 3.1.3.4). Catalysed by phospholipid phosphatase: FTL_1728.
